bin17.fa_assembly.RAST.mdl (vicru93/Community-scale-metabolic-modelling-in-AD): superpathway of chorismate metabolism
Organism: an organism or community that the file does not name
5 reactions and 2 genes.
The model file names no subsystems; reactions are grouped by the subsystem or pathway that their identifiers have in BiGG, VMH, KEGG or MetaCyc, so a group may be only a fragment of its pathway.

1. GTP 7,8-8,9-dihydrolase, EC 3.5.4.16
   H2O + GTP => Formate + H+ + 7,8-Dihydroneopterin 3'-triphosphate  (cytosol)
   Genes: bin17.fa_assembly.RAST.CDS.2145 and bin17.fa_assembly.RAST.CDS.2144

2. 1,4-dihydroxy-2-naphthoate octaprenyltransferase, EC 2.5.1.74
   1-4-Dihydroxy-2-naphthoate + Farnesylfarnesylgeraniol => CO2 + PPi + 2-Demethylmenaquinol 8  (cytosol)

3. S-adenosylmethione:2-demthylmenaquinole methyltransferase (menaquinone 8), EC 2.1.1.163
   S-Adenosyl-L-methionine + 2-Demethylmenaquinol 8 => S-Adenosyl-homocysteine + H+ + Menaquinol 8  (cytosol)

4. 5-demethylubiquinone-8 methyltransferase, EC 2.1.1.64
   2-Octaprenyl-3-methyl-5-hydroxy-6-methoxy-1,4-benzoquinol + S-Adenosyl-L-methionine => S-Adenosyl-homocysteine + H+ + Ubiquinol-8  (cytosol)

5. 2-Octaprenyl-6-methoxy-benzoquinol methylase, EC 2.1.1.201
   S-Adenosyl-L-methionine + 2-Octaprenyl-6-methoxy-1,4-benzoquinol => S-Adenosyl-homocysteine + H+ + 2-Octaprenyl3-methyl-6-methoxy- 1,4-benzoquinol  (cytosol)

Genes: bin17.fa_assembly.RAST.CDS.2145, bin17.fa_assembly.RAST.CDS.2144